Lipid Metabolism in an organism or community that the file does not name
Subsystem of SRR9220605.asm1 (Gibbons-Lab/2021_microbiome_course_data), a genome-scale metabolic model of an organism or community that the file does not name. It holds 7 reactions and 6 genes.
The model file names no subsystems; reactions are grouped by the subsystem or pathway that their identifiers have in BiGG, VMH, KEGG or MetaCyc, so a group may be only a fragment of its pathway.

1. Glycerate kinase
   ATP + (R)-Glycerate => 3-Phospho-D-glycerate + ADP + H+  (cytosol)
   Genes: k141_260_29 or k141_93_128

2. Glycerophosphodiester phosphodiesterase (Glycerophosphocholine)
   Sn-Glycero-3-phosphocholine + H2O => Choline + Glycerol 3-phosphate + H+  (extracellular space)
   Genes: k141_152_57 or k141_53_203

3. Glycerophosphodiester phosphodiesterase (Glycerophosphoethanolamine)
   Glycerophosphoglycerol + H2O => Glycerol 3-phosphate + Glycerol + H+  (extracellular space)
   Genes: k141_152_57 or k141_53_203

4. Glycerophosphodiester phosphodiesterase (Glycerophosphoserine)
   Glycerophosphoserine + H2O => Glycerol 3-phosphate + H+ + L-Serine  (extracellular space)
   Genes: k141_152_57 or k141_53_203

5. Glycerophosphodiester phosphodiesterase (Glycerophosphoglycerol)
   Glycerophosphoglycerol [extracellular space] + H2O [cytosol] => Glycerol 3-phosphate [cytosol] + Glycerol [cytosol] + H+ [cytosol]
   Genes: k141_152_57 or k141_53_203

6. Glycerol kinase (reversible)
   ATP + Glycerol => ADP + Glycerol 3-phosphate + H+  (cytosol)
   Genes: k141_191_31

7. NAD diphosphatase, peroxisomal
   H2O + NAD+ <=> AMP + NMN + 2 H+  (cytosol)
   Genes: k141_53_38